# Purine metabolism - Mannheimia haemolytica USMARC_2286
KEGG pathway mhal00230
Organism: Mannheimia haemolytica USMARC_2286 (Prokaryotes > Bacteria > other Gammaproteobacteria > Mannheimia)
Derived from the reference map by orthology, which does not show that the pathway is active here.
Class: Metabolism > Nucleotide metabolism

[De novo purine biosynthesis, PRPP + glutamine => IMP (module M00048, complete in this genome)]
1) 5-Phospho-alpha-D-ribose 1-diphosphate + L-Glutamine => 5-Phosphoribosylamine. 5-Phosphoribosylamine + Diphosphate + L-Glutamate <=> L-Glutamine + 5-Phospho-alpha-D-ribose 1-diphosphate + H2O (R01072, EC 2.4.2.14). Catalysed by amidophosphoribosyltransferase: N220_08480.
2) 5-Phosphoribosylamine => 5'-Phosphoribosylglycinamide. ATP + 5-Phosphoribosylamine + Glycine <=> ADP + Orthophosphate + 5'-Phosphoribosylglycinamide (R04144, EC 6.3.4.13). Catalysed by phosphoribosylamine---glycine ligase: N220_03455.
3) 5'-Phosphoribosylglycinamide => 5'-Phosphoribosyl-N-formylglycinamide. 10-Formyltetrahydrofolate + 5'-Phosphoribosylglycinamide <=> Tetrahydrofolate + 5'-Phosphoribosyl-N-formylglycinamide (R04325, EC 2.1.2.2). Catalysed by phosphoribosylglycinamide formyltransferase 1: N220_10980. Alternatively: Formate + ATP + 5'-Phosphoribosylglycinamide <=> ADP + Orthophosphate + 5'-Phosphoribosyl-N-formylglycinamide (R06974, EC 6.3.1.21). Catalysed by phosphoribosylglycinamide formyltransferase 2: purT (N220_03975).
4) 5'-Phosphoribosyl-N-formylglycinamide => 2-(Formamido)-N1-(5'-phosphoribosyl)acetamidine. ATP + 5'-Phosphoribosyl-N-formylglycinamide + L-Glutamine + H2O <=> ADP + Orthophosphate + 2-(Formamido)-N1-(5'-phosphoribosyl)acetamidine + L-Glutamate (R04463, EC 6.3.5.3). Catalysed by phosphoribosylformylglycinamidine synthase: N220_00425.
5) 2-(Formamido)-N1-(5'-phosphoribosyl)acetamidine => Aminoimidazole ribotide. ATP + 2-(Formamido)-N1-(5'-phosphoribosyl)acetamidine <=> ADP + Orthophosphate + Aminoimidazole ribotide (R04208, EC 6.3.3.1). Catalysed by phosphoribosylformylglycinamidine cyclo-ligase: N220_10905.
6) Aminoimidazole ribotide => 5-Carboxyamino-1-(5-phospho-D-ribosyl)imidazole. ATP + Aminoimidazole ribotide + HCO3- <=> ADP + Orthophosphate + 5-Carboxyamino-1-(5-phospho-D-ribosyl)imidazole (R07404, EC 6.3.4.18). Catalysed by 5-(carboxyamino)imidazole ribonucleotide synthase: N220_07075.
7) 5-Carboxyamino-1-(5-phospho-D-ribosyl)imidazole <=> 1-(5-Phospho-D-ribosyl)-5-amino-4-imidazolecarboxylate (R07405, EC 5.4.99.18). Catalysed by 5-(carboxyamino)imidazole ribonucleotide mutase: purE (N220_07065).
8) 1-(5-Phospho-D-ribosyl)-5-amino-4-imidazolecarboxylate <=> 1-(5'-Phosphoribosyl)-5-amino-4-(N-succinocarboxamide)-imidazole. ATP + 1-(5-Phospho-D-ribosyl)-5-amino-4-imidazolecarboxylate + L-Aspartate <=> ADP + Orthophosphate + 1-(5'-Phosphoribosyl)-5-amino-4-(N-succinocarboxamide)-imidazole (R04591, EC 6.3.2.6). Catalysed by phosphoribosylaminoimidazole-succinocarboxamide synthase: N220_01890.
9) 1-(5'-Phosphoribosyl)-5-amino-4-(N-succinocarboxamide)-imidazole <=> 1-(5'-Phosphoribosyl)-5-amino-4-imidazolecarboxamide. 1-(5'-Phosphoribosyl)-5-amino-4-(N-succinocarboxamide)-imidazole <=> Fumarate + 1-(5'-Phosphoribosyl)-5-amino-4-imidazolecarboxamide (R04559, EC 4.3.2.2). Catalysed by adenylosuccinate lyase: N220_08740.
10) 1-(5'-Phosphoribosyl)-5-amino-4-imidazolecarboxamide => 1-(5'-Phosphoribosyl)-5-formamido-4-imidazolecarboxamide. 10-Formyltetrahydrofolate + 1-(5'-Phosphoribosyl)-5-amino-4-imidazolecarboxamide <=> Tetrahydrofolate + 1-(5'-Phosphoribosyl)-5-formamido-4-imidazolecarboxamide (R04560, EC 2.1.2.3). Catalysed by phosphoribosylaminoimidazolecarboxamide formyltransferase / IMP cyclohydrolase: N220_04100.
11) 1-(5'-Phosphoribosyl)-5-formamido-4-imidazolecarboxamide <=> IMP. IMP + H2O <=> 1-(5'-Phosphoribosyl)-5-formamido-4-imidazolecarboxamide (R01127, EC 3.5.4.10). Catalysed by phosphoribosylaminoimidazolecarboxamide formyltransferase / IMP cyclohydrolase: N220_04100.

[Guanine ribonucleotide biosynthesis, IMP => GDP,GTP (module M00050, complete in this genome)]
1) IMP => Xanthosine 5'-phosphate. IMP + NAD+ + H2O <=> Xanthosine 5'-phosphate + NADH + H+ (R01130, EC 1.1.1.205). Catalysed by IMP dehydrogenase: N220_06240.
2) Xanthosine 5'-phosphate => GMP. ATP + Xanthosine 5'-phosphate + Ammonia <=> AMP + Diphosphate + GMP (R01230, EC 6.3.5.2). Catalysed by GMP synthase (glutamine-hydrolysing): guaA (N220_06255). Alternatively: ATP + Xanthosine 5'-phosphate + L-Glutamine + H2O <=> AMP + Diphosphate + GMP + L-Glutamate (R01231, EC 6.3.5.2). Catalysed by GMP synthase (glutamine-hydrolysing): guaA.
3) GMP <=> GDP. ATP + GMP <=> ADP + GDP (R00332, EC 2.7.4.8). Catalysed by guanylate kinase: N220_03620.
4) GDP <=> GTP. ATP + GDP <=> ADP + GTP (R00330, EC 2.7.4.6). Catalysed by nucleoside-diphosphate kinase: ndk (N220_04120).

[Adenine ribonucleotide biosynthesis, IMP => ADP,ATP (module M00049, complete in this genome)]
1) IMP => N6-(1,2-Dicarboxyethyl)-AMP. GTP + IMP + L-Aspartate <=> GDP + Orthophosphate + N6-(1,2-Dicarboxyethyl)-AMP (R01135, EC 6.3.4.4). Catalysed by adenylosuccinate synthase: N220_09790.
2) N6-(1,2-Dicarboxyethyl)-AMP => AMP. N6-(1,2-Dicarboxyethyl)-AMP <=> Fumarate + AMP (R01083, EC 4.3.2.2). Catalysed by adenylosuccinate lyase: N220_08740.
3) AMP <=> ADP. ATP + AMP <=> 2 ADP (R00127, EC 2.7.4.3). Catalysed by adenylate kinase: adk (N220_03235).
4) ADP <=> ATP. ATP + NDP <=> ADP + Nucleoside triphosphate (R00331, EC 2.7.4.6). Catalysed by nucleoside-diphosphate kinase: ndk.

[Deoxyribonucleotide biosynthesis, ADP/GDP/CDP/UDP => dATP/dGTP/dCTP/dUTP (module M00053, complete in this genome)]
1) ADP => dADP. dADP + Thioredoxin disulfide + H2O <=> Thioredoxin + ADP (R02017, EC 1.17.4.1). Catalysed by ribonucleoside-diphosphate reductase alpha chain: N220_02545, N220_06605; ribonucleoside-diphosphate reductase beta chain: N220_02550, N220_06610.
2) dADP <=> dATP. ATP + dADP <=> ADP + dATP (R01137, EC 2.7.4.6). Catalysed by nucleoside-diphosphate kinase: ndk.
3) New starting compound: GDP => dGDP. dGDP + Thioredoxin disulfide + H2O <=> GDP + Thioredoxin (R02019, EC 1.17.4.1). Catalysed by ribonucleoside-diphosphate reductase alpha chain: N220_02545, N220_06605; ribonucleoside-diphosphate reductase beta chain: N220_02550, N220_06610.
4) dGDP <=> dGTP. ATP + dGDP <=> ADP + dGTP (R01857, EC 2.7.4.6). Catalysed by nucleoside-diphosphate kinase: ndk.
5) New starting compound: CDP => dCDP. dCDP + Thioredoxin disulfide + H2O <=> Thioredoxin + CDP (R02024, EC 1.17.4.1). Catalysed by ribonucleoside-diphosphate reductase alpha chain: N220_02545, N220_06605; ribonucleoside-diphosphate reductase beta chain: N220_02550, N220_06610.
6) dCDP => dCTP. ATP + dCDP <=> ADP + dCTP (R02326, EC 2.7.4.6). Catalysed by nucleoside-diphosphate kinase: ndk.
7) New starting compound: UDP => dUDP. dUDP + Thioredoxin disulfide + H2O <=> Thioredoxin + UDP (R02018, EC 1.17.4.1). Catalysed by ribonucleoside-diphosphate reductase alpha chain: N220_02545, N220_06605; ribonucleoside-diphosphate reductase beta chain: N220_02550, N220_06610.
8) dUDP => dUTP. ATP + dUDP <=> ADP + dUTP (R02331, EC 2.7.4.6). Catalysed by nucleoside-diphosphate kinase: ndk.

[Adenine ribonucleotide degradation, AMP => Urate (module M00958, partly present)]
1) AMP => IMP. Reaction R00181. No gene is listed for this step.
2) IMP => Inosine. IMP + H2O <=> Inosine + Orthophosphate (R01126, EC 3.1.3.5). Catalysed by 5'/3'-nucleotidase: N220_12180; 5'-nucleotidase / UDP-sugar diphosphatase: ushA (N220_06525).
3) From the substrate of step 1: AMP => Adenosine. AMP + H2O <=> Adenosine + Orthophosphate (R00183, EC 3.1.3.5). Catalysed by 5'/3'-nucleotidase: N220_12180; 5'-nucleotidase / UDP-sugar diphosphatase: ushA.
4) Adenosine => Inosine. Adenosine + H2O <=> Inosine + Ammonia (R01560, EC 3.5.4.4). Catalysed by purine-nucleoside/S-methyl-5'-thioadenosine phosphorylase / adenosine deaminase: N220_07600.
5) Inosine <=> Hypoxanthine. Inosine + Orthophosphate <=> Hypoxanthine + alpha-D-Ribose 1-phosphate (R01863, EC 2.4.2.1). Catalysed by purine-nucleoside phosphorylase: deoD (N220_10130); purine-nucleoside/S-methyl-5'-thioadenosine phosphorylase / adenosine deaminase: N220_07600.
6) Hypoxanthine => Xanthine. Reaction R01768 or R01769. No gene is listed for this step.
7) Xanthine => Urate. Reaction R02103 or R02107. No gene is listed for this step.

[Guanine ribonucleotide degradation, GMP => Urate (module M00959, partly present)]
1) GMP => Guanosine. GMP + H2O <=> Guanosine + Orthophosphate (R01227, EC 3.1.3.5). Catalysed by 5'/3'-nucleotidase: N220_12180; 5'-nucleotidase / UDP-sugar diphosphatase: ushA.
2) Guanosine <=> Guanine. Guanosine + Orthophosphate <=> Guanine + alpha-D-Ribose 1-phosphate (R02147, EC 2.4.2.1). Catalysed by purine-nucleoside phosphorylase: deoD; purine-nucleoside/S-methyl-5'-thioadenosine phosphorylase / adenosine deaminase: N220_07600.
3) Guanine => Xanthine. Reaction R01676. No gene is listed for this step.
4) Xanthine => Urate. Reaction R02103 or R02107. No gene is listed for this step.

[Further reactions]
D-Ribose 5-phosphate => 5-Phospho-alpha-D-ribose 1-diphosphate. ATP + D-Ribose 5-phosphate <=> AMP + 5-Phospho-alpha-D-ribose 1-diphosphate (R01049, EC 2.7.6.1). Catalysed by ribose-phosphate pyrophosphokinase: N220_08060.
1-(5'-Phosphoribosyl)-5-amino-4-imidazolecarboxamide <=> 5-Amino-4-imidazolecarboxyamide. 1-(5'-Phosphoribosyl)-5-amino-4-imidazolecarboxamide + Diphosphate <=> 5-Amino-4-imidazolecarboxyamide + 5-Phospho-alpha-D-ribose 1-diphosphate (R04378, EC 2.4.2.7). Catalysed by adenine phosphoribosyltransferase: N220_03550.
AMP => Adenine. AMP + H2O <=> Adenine + D-Ribose 5-phosphate (R00182, EC 3.2.2.4). Catalysed by pyrimidine/purine-5'-nucleotide nucleosidase: N220_03710.
Hypoxanthine => IMP. IMP + Diphosphate <=> Hypoxanthine + 5-Phospho-alpha-D-ribose 1-diphosphate (R01132, EC 2.4.2.8). Catalysed by hypoxanthine phosphoribosyltransferase: N220_07730.
Adenine <=> Deoxyadenosine. Deoxyadenosine + Orthophosphate <=> Adenine + 2-Deoxy-D-ribose 1-phosphate (R02557, EC 2.4.2.1). Catalysed by purine-nucleoside phosphorylase: deoD.
dAMP <=> dADP. ATP + dAMP <=> ADP + dADP (R01547, EC 2.7.4.3). Catalysed by adenylate kinase: adk.
dAMP <=> Deoxyadenosine. dAMP + H2O <=> Deoxyadenosine + Orthophosphate (R02088, EC 3.1.3.5). Catalysed by 5'/3'-nucleotidase: N220_12180; 5'-nucleotidase / UDP-sugar diphosphatase: ushA.
Deoxyinosine <=> Hypoxanthine. Deoxyinosine + Orthophosphate <=> Hypoxanthine + 2-Deoxy-D-ribose 1-phosphate (R02748, EC 2.4.2.1). Catalysed by purine-nucleoside phosphorylase: deoD.
AMP <=> Adenine. AMP + Diphosphate <=> Adenine + 5-Phospho-alpha-D-ribose 1-diphosphate (R00190, EC 2.4.2.7). Catalysed by adenine phosphoribosyltransferase: N220_03550.
Adenosine <=> Adenine. Adenosine + Orthophosphate <=> Adenine + alpha-D-Ribose 1-phosphate (R01561, EC 2.4.2.1). Catalysed by purine-nucleoside phosphorylase: deoD; purine-nucleoside/S-methyl-5'-thioadenosine phosphorylase / adenosine deaminase: N220_07600.
Xanthine => Xanthosine 5'-phosphate. Xanthosine 5'-phosphate + Diphosphate <=> Xanthine + 5-Phospho-alpha-D-ribose 1-diphosphate (R02142, EC 2.4.2.22, 2.4.2.8). Catalysed by hypoxanthine phosphoribosyltransferase: N220_07730; xanthine phosphoribosyltransferase: N220_03615.
Xanthosine 5'-phosphate => Xanthosine. Xanthosine 5'-phosphate + H2O <=> Xanthosine + Orthophosphate (R02719, EC 3.1.3.5). Catalysed by 5'/3'-nucleotidase: N220_12180; 5'-nucleotidase / UDP-sugar diphosphatase: ushA.
Xanthosine <=> Xanthine. Xanthosine + Orthophosphate <=> Xanthine + alpha-D-Ribose 1-phosphate (R02297, EC 2.4.2.1). Catalysed by purine-nucleoside phosphorylase: deoD.
(S)-Ureidoglycine => Glycine + Oxalureate. (S)-Ureidoglycine + Glyoxylate <=> Glycine + Oxalureate (R10908, EC 2.6.1.112). Catalysed by (S)-ureidoglycine---glyoxylate transaminase: N220_08865.
P1,P4-Bis(5'-adenosyl)tetraphosphate => ADP. P1,P4-Bis(5'-adenosyl)tetraphosphate + H2O <=> 2 ADP (R00125, EC 3.6.1.41). Catalysed by bis(5'-nucleosyl)-tetraphosphatase (symmetrical): apaH (N220_06140).
ATP => AMP. ATP + H2O <=> AMP + Diphosphate (R00087, EC 3.6.1.9). Catalysed by nucleoside triphosphate diphosphatase: N220_06635.
ATP => 3',5'-Cyclic AMP. ATP <=> 3',5'-Cyclic AMP + Diphosphate (R00089, EC 4.6.1.1). Catalysed by adenylate cyclase, class 1: N220_10755.
3',5'-Cyclic AMP => AMP. 3',5'-Cyclic AMP + H2O <=> AMP (R00191, EC 3.1.4.53). Catalysed by 3',5'-cyclic-AMP phosphodiesterase: N220_01705.
ATP => dATP. ATP + Formate <=> dATP + CO2 + H2O (R11634, EC 1.1.98.6). Catalysed by ribonucleoside-triphosphate reductase (formate): N220_02765.
Guanine => GMP. GMP + Diphosphate <=> Guanine + 5-Phospho-alpha-D-ribose 1-diphosphate (R01229, EC 2.4.2.22, 2.4.2.8). Catalysed by hypoxanthine phosphoribosyltransferase: N220_07730; xanthine phosphoribosyltransferase: N220_03615.
dGTP => dGMP. dGTP + H2O <=> dGMP + Diphosphate (R01855, EC 3.6.1.-). Catalysed by XTP/dITP diphosphohydrolase: N220_05800.
dGMP <=> Deoxyguanosine. dGMP + H2O <=> Deoxyguanosine + Orthophosphate (R01968, EC 3.1.3.5). Catalysed by 5'/3'-nucleotidase: N220_12180; 5'-nucleotidase / UDP-sugar diphosphatase: ushA.
dGMP <=> dGDP. ATP + dGMP <=> ADP + dGDP (R02090, EC 2.7.4.8). Catalysed by guanylate kinase: N220_03620.
N6-Succino-2-amino-2'-deoxyadenylate => dZMP. N6-Succino-2-amino-2'-deoxyadenylate <=> dZMP + Fumarate (R12851, EC 4.3.2.2). Catalysed by adenylosuccinate lyase: N220_08740.
dZMP => dZDP. dZMP + ATP <=> dZDP + ADP (R12852, EC 2.7.4.8). Catalysed by guanylate kinase: N220_03620.
dZDP => dZTP. dZDP + ATP <=> dZTP + ADP (R12853, EC 2.7.4.6). Catalysed by nucleoside-diphosphate kinase: ndk.
Deoxyguanosine <=> Guanine. Deoxyguanosine + Orthophosphate <=> Guanine + 2-Deoxy-D-ribose 1-phosphate (R01969, EC 2.4.2.1). Catalysed by purine-nucleoside phosphorylase: deoD.
dGTP => Deoxyguanosine. dGTP + H2O <=> Deoxyguanosine + Triphosphate (R01856, EC 3.1.5.1). Catalysed by dGTPase: N220_04150.
GTP => GMP. GTP + H2O <=> GMP + Diphosphate (R00426, EC 3.6.1.9). Catalysed by nucleoside triphosphate diphosphatase: N220_06635.
GTP => Guanosine 3'-diphosphate 5'-triphosphate. ATP + GTP <=> AMP + Guanosine 3'-diphosphate 5'-triphosphate (R00429, EC 2.7.6.5). Catalysed by GTP pyrophosphokinase: relA (N220_04480); GTP diphosphokinase / guanosine-3',5'-bis(diphosphate) 3'-diphosphatase: N220_02065.
Guanosine 3'-diphosphate 5'-triphosphate <=> Guanosine 3',5'-bis(diphosphate). Guanosine 3'-diphosphate 5'-triphosphate + H2O <=> Guanosine 3',5'-bis(diphosphate) + Orthophosphate (R03409, EC 3.6.1.11, 3.6.1.40). Catalysed by exopolyphosphatase / guanosine-5'-triphosphate,3'-diphosphate pyrophosphatase: N220_06510.
Guanosine 3',5'-bis(diphosphate) <=> GDP. Guanosine 3',5'-bis(diphosphate) + H2O <=> GDP + Diphosphate (R00336, EC 3.1.7.2). Catalysed by GTP diphosphokinase / guanosine-3',5'-bis(diphosphate) 3'-diphosphatase: N220_02065.
GTP => 3',5'-Cyclic GMP. GTP <=> 3',5'-Cyclic GMP + Diphosphate (R00434, EC 4.6.1.1). Catalysed by adenylate cyclase, class 1: N220_10755.
GTP => dGTP. GTP + Formate <=> dGTP + CO2 + H2O (R11633, EC 1.1.98.6). Catalysed by ribonucleoside-triphosphate reductase (formate): N220_02765.
IDP <=> ITP. ATP + IDP <=> ADP + ITP (R00722, EC 2.7.4.6). Catalysed by nucleoside-diphosphate kinase: ndk.
ITP => IMP. ITP + H2O <=> IMP + Diphosphate (R00720, EC 3.6.1.66). Catalysed by XTP/dITP diphosphohydrolase: N220_05800; nucleoside triphosphate diphosphatase: N220_06635.
ADP-ribose => D-Ribose 5-phosphate. ADP-ribose + H2O <=> AMP + D-Ribose 5-phosphate (R01054, EC 3.6.1.13, 3.6.1.-). Catalysed by ADP-ribose diphosphatase: nudF (N220_01755); ADP compounds hydrolase: N220_11855.
XTP => Xanthosine 5'-phosphate. XTP + H2O <=> Xanthosine 5'-phosphate + Diphosphate (R02720, EC 3.6.1.66). Catalysed by XTP/dITP diphosphohydrolase: N220_05800.
dIDP <=> dITP. ATP + dIDP <=> ADP + dITP (R03530, EC 2.7.4.6). Catalysed by nucleoside-diphosphate kinase: ndk.
dITP => 2'-Deoxyinosine 5'-phosphate. dITP + H2O <=> 2'-Deoxyinosine 5'-phosphate + Diphosphate (R03531, EC 3.6.1.66). Catalysed by XTP/dITP diphosphohydrolase: N220_05800.
2',3'-Cyclic AMP => 3'-AMP. 2',3'-Cyclic AMP + H2O <=> 3'-AMP (R03537, EC 3.1.4.16). Catalysed by 2',3'-cyclic-nucleotide 2'-phosphodiesterase / 3'-nucleotidase: cpdB (N220_06865), N220_13340.
3'-AMP => Adenosine. 3'-AMP + H2O <=> Adenosine + Orthophosphate (R01562, EC 3.1.3.6). Catalysed by 2',3'-cyclic-nucleotide 2'-phosphodiesterase / 3'-nucleotidase: cpdB, N220_13340; 5'/3'-nucleotidase: N220_12180.
2',3'-Cyclic GMP => Guanosine 3'-phosphate. 2',3'-Cyclic GMP + H2O <=> Guanosine 3'-phosphate (R05135, EC 3.1.4.16). Catalysed by 2',3'-cyclic-nucleotide 2'-phosphodiesterase / 3'-nucleotidase: cpdB, N220_13340.
Guanosine 3'-phosphate => Guanosine. Guanosine 3'-phosphate + H2O <=> Guanosine + Orthophosphate (R02148, EC 3.1.3.6). Catalysed by 2',3'-cyclic-nucleotide 2'-phosphodiesterase / 3'-nucleotidase: cpdB, N220_13340; 5'/3'-nucleotidase: N220_12180.

[Modules complete in this genome]
De novo purine biosynthesis, PRPP + glutamine => IMP (M00048)
Adenine ribonucleotide biosynthesis, IMP => ADP,ATP (M00049)
Guanine ribonucleotide biosynthesis, IMP => GDP,GTP (M00050)
Deoxyribonucleotide biosynthesis, ADP/GDP/CDP/UDP => dATP/dGTP/dCTP/dUTP (M00053)
PRPP biosynthesis, ribose-5P => PRPP (M00005)
